Genome-scale model of Yarrowia lipolytica W29 (yhong075-sketch/iyali26_gem): Glycine, serine and threonine metabolism
Organism: Yarrowia lipolytica
32 reactions and 26 genes.

1. Aminoacetone:oxygen oxidoreductase(deaminating)(flavin-containing) (R145), EC 1.4.3.4, 1.4.3.21, 1.4.3.6
   H2O + oxygen + aminoacetone → ammonium + hydrogen peroxide + methylglyoxal + H+_p+1  (cytoplasm)
   Genes: YALI1_A16422g

2. aspartate-semialdehyde dehydrogenase (R164), EC 1.2.1.11
   H+_p+1 + NADPH + 4-phospho-L-aspartate → phosphate + NADP(+)_C21H28N7O17P3 + L-aspartate 4-semialdehyde  (cytoplasm)
   Genes: YALI1_D16809g

3. homoserine dehydrogenase (NADP) (R399), EC 1.1.1.3
   H+_p+1 + NADPH + L-aspartate 4-semialdehyde → NADP(+)_C21H28N7O17P3 + L-homoserine  (cytoplasm)
   Genes: YALI1_D01188g

4. L-allo-threonine dehydrogenase (R504), EC 1.1.1.381
   NADP(+)_C21H28N7O17P3 + L-allothreonine ⇌ H+_p+1 + NADPH + L-2-amino-3-oxobutanoate  (cytoplasm)
   Genes: YALI1_C09773g

5. phosphoserine phosphatase (L-serine) (R659), EC 3.1.3.3
   H2O + 3-phospho-serine + 2 H+_p+1 → phosphate + L-serine  (cytoplasm)
   Genes: YALI1_B26749g

6. cystathionine beta-synthase (R244), EC 4.2.1.22
   L-homocysteine + L-serine → H2O + L-cystathionine  (cytoplasm)
   Genes: COBRAProtein253

7. cystathionine g-lyase (R245), EC 4.4.1.1, 4.4.1.13
   H2O + L-cystathionine → ammonium + 2-oxobutanoate + L-cysteine  (cytoplasm)
   Genes: YALI1_D00614g or YALI1_F08705g

8. glycine hydroxymethyltransferase (R358), EC 2.1.2.1
   L-serine + THF ⇌ H2O + 5,10-methylenetetrahydrofolate + L-glycine  (cytoplasm)
   Genes: YALI1_D28569g or YALI1_E19557g

9. L-Serine:glyoxylate aminotransferase (R1940), EC 2.6.1.45, 2.6.1.44
   glyoxylate + L-serine ⇌ L-glycine + hydroxypyruvate  (cytoplasm)
   Genes: YALI1_E19852g

10. L-Serine:pyruvate aminotransferase (R1939), EC 2.6.1.51, 2.6.1.44
   pyruvate + L-serine ⇌ L-alanine + hydroxypyruvate  (cytoplasm)
   Genes: YALI1_E19852g

11. glyoxylate/hydroxypyruvate reductase (R2058)
   hydroxypyruvate ⇌ Glycerate  (cytoplasm)
   Genes: COBRAProtein996

12. glycine:oxygen oxidoreductase;Aminoacetic acid:oxygen oxidoreductase (R2205)
   H2O + oxygen + L-glycine → ammonium + glyoxylate + hydrogen peroxide  (cytoplasm)
   Genes: YALI1_F39058g

13. L-serine deaminase (R511), EC 4.3.1.19, 4.2.1.22, 4.3.1.15, 4.3.1.17, 4.2.3.1, 4.1.99.1, 4.2.1.13
   L-serine → pyruvate + ammonium  (cytoplasm)
   Genes: COBRAProtein470

14. L-serine dehydrogenase (R512), EC 1.1.1.276
   NADP(+)_C21H28N7O17P3 + L-serine → 2 H+_p+1 + NADPH + L-alpha-formylglycine  (cytoplasm)
   Genes: YALI1_C09773g

15. phosphoserine transaminase (R660), EC 2.6.1.52
   L-glutamate + 3-phospho-hydroxypyruvate + H+_p+1 → 2-oxoglutarate + 3-phospho-serine  (cytoplasm)
   Genes: YALI1_F09598g

16. serine racemase (R1941), EC 5.1.1.18, 5.1.1.1, 5.1.1.10
   L-serine ⇌ D-serine  (cytoplasm)
   Genes: YALI1_B25395g

17. glycine C-acetyltransferase (R356), EC 2.3.1.29, 2.3.1.37
   coenzyme A + L-2-amino-3-oxobutanoate → acetyl-CoA + L-glycine  (cytoplasm)

18. homoserine kinase (R400), EC 2.7.1.39
   ATP + L-homoserine → ADP + O-phospho-L-homoserine  (cytoplasm)
   Genes: YALI1_F17962g

19. threonine synthase (R758), EC 4.2.3.1
   H2O + O-phospho-L-homoserine → phosphate + L-threonine  (cytoplasm)
   Genes: YALI1_F30459g

20. L-threonine deaminase (R514), EC 4.3.1.19, 4.3.1.17
   L-threonine → ammonium + 2-oxobutanoate  (cytoplasm)
   Genes: COBRAProtein470

21. threonine aldolase (R757), EC 4.1.2.5, 2.1.2.1, 4.1.2.48
   L-threonine → acetaldehyde + L-glycine  (cytoplasm)
   Genes: COBRAProtein461

22. aspartate kinase (R160), EC 2.7.2.4
   ATP + L-aspartate → ADP + 4-phospho-L-aspartate  (cytoplasm)
   Genes: YALI1_D14532g

23. glycine hydroxymethyltransferase (R359), EC 2.1.2.1
   THF + L-serine → H2O + 5,10-methylenetetrahydrofolate + L-glycine  (mitochondria)
   Genes: YALI1_D28569g or YALI1_E19557g

24. glycine-cleavage complex (lipoamide) (R360), EC 1.8.1.4, 2.1.2.10
   L-glycine + lipoamide → carbon dioxide + S(8)-aminomethyldihydrolipoamide  (mitochondria)
   Genes: COBRAProtein387 and YALI1_F04082g and YALI1_D26360g and COBRAProtein385

25. glycine-cleavage system (lipoamide) (R365), EC 1.8.1.4, 2.1.2.10
   THF + S(8)-aminomethyldihydrolipoamide → 5,10-methylenetetrahydrofolate + ammonium + dihydrolipoamide  (mitochondria)
   Genes: COBRAProtein387 and YALI1_F04082g and YALI1_D26360g and COBRAProtein385

26. glycine-cleavage complex (lipoamide) (R361), EC 1.8.1.4, 2.1.2.10
   NAD + dihydrolipoamide → NADH + lipoamide  (mitochondria)
   Genes: COBRAProtein387 and YALI1_F04082g and YALI1_D26360g and COBRAProtein385

27. glycine-cleavage complex (lipoylprotein) (R362), EC 1.4.4.2
   L-glycine + lipoylprotein → carbon dioxide + S(8)-aminomethyldihydrolipoylprotein  (mitochondria)
   Genes: COBRAProtein385

28. glycine-cleavage complex (lipoylprotein) (R363), EC 2.1.2.10
   THF + S(8)-aminomethyldihydrolipoylprotein → 5,10-methylenetetrahydrofolate + ammonium + dihydrolipoylprotein  (mitochondria)
   Genes: YALI1_F04082g

29. glycine-cleavage complex (lipoylprotein) (R364), EC 1.8.1.4
   NAD + dihydrolipoylprotein → NADH + lipoylprotein  (mitochondria)
   Genes: YALI1_D26360g

30. L-allo-threonine aldolase (R503), EC 4.1.2.5, 2.1.2.1, 4.1.2.48, 4.1.2.49
   L-allothreonine → acetaldehyde + L-glycine  (cytoplasm)
   Genes: COBRAProtein461

31. L-threonine deaminase (R515), EC 4.3.1.19
   L-threonine → 2-oxobutanoate + ammonium  (mitochondria)
   Genes: YALI1_D03047g

32. phosphoglycerate dehydrogenase (R641), EC 1.1.1.95, 1.1.1.399
   NAD + 3-phosphoglycerate → NADH + 3-phospho-hydroxypyruvate  (cytoplasm)
   Genes: YALI1_F13505g

Genes: YALI1_A16422g, YALI1_D14532g, YALI1_D16809g, COBRAProtein253, YALI1_D00614g, YALI1_F08705g, YALI1_D28569g, YALI1_E19557g, COBRAProtein387, YALI1_F04082g, YALI1_D26360g, COBRAProtein385, YALI1_D01188g, YALI1_F17962g, COBRAProtein461, YALI1_C09773g, COBRAProtein470, YALI1_D03047g, YALI1_F13505g, YALI1_B26749g, YALI1_F09598g, YALI1_F30459g, YALI1_E19852g, YALI1_B25395g, COBRAProtein996, YALI1_F39058g